A KEGG organism pathway
Organism: Bacillus subtilis subsp. subtilis OH 131.1 (Prokaryotes > Bacteria > Bacilli > Bacillus) (part 3 of 3)
Genes are placed on KEGG's reference pathway by orthology. The organism may not use every step.

[Further reactions]
Phosphatidate <=> 1-Acyl-sn-glycerol 3-phosphate. Phosphatidate + CoA <=> 1-Acyl-sn-glycerol 3-phosphate + Acyl-CoA (R02241, EC 2.3.1.51). Catalysed by 1-acyl-sn-glycerol-3-phosphate acyltransferase: Q433_05405.
1,2-Diacyl-sn-glycerol <=> Phosphatidate. ATP + 1,2-Diacyl-sn-glycerol <=> ADP + Phosphatidate (R02240, EC 2.7.1.107). Catalysed by diacylglycerol kinase (ATP): Q433_03805.
ADP <=> ATP. ATP + NDP <=> ADP + Nucleoside triphosphate (R00331, EC 2.7.4.6). Catalysed by nucleoside-diphosphate kinase: Q433_12385.
L-Ornithine <=> L-Glutamate 5-semialdehyde. L-Ornithine + 2-Oxoglutarate <=> L-Glutamate 5-semialdehyde + L-Glutamate (R00667, EC 2.6.1.13). Catalysed by ornithine--oxo-acid transaminase: rocD (Q433_22220).
L-Glutamate 5-semialdehyde <=> L-Glutamyl 5-phosphate. L-Glutamate 5-semialdehyde + Orthophosphate + NADP+ <=> L-Glutamyl 5-phosphate + NADPH + H+ (R03313, EC 1.2.1.41). Catalysed by glutamate-5-semialdehyde dehydrogenase: Q433_07495.
N-Acetyl-L-glutamate 5-semialdehyde <=> N-Acetyl-L-glutamate 5-phosphate. N-Acetyl-L-glutamate 5-semialdehyde + Orthophosphate + NADP+ <=> N-Acetyl-L-glutamate 5-phosphate + NADPH + H+ (R03443, EC 1.2.1.38). Catalysed by N-acetyl-gamma-glutamyl-phosphate reductase: Q433_06325.
S-Adenosylmethioninamine + Putrescine <=> Spermidine. S-Adenosylmethioninamine + Putrescine <=> 5'-Methylthioadenosine + Spermidine (R01920, EC 2.5.1.16). Catalysed by spermidine synthase: Q433_20640.
sn-Glycerol 3-phosphate <=> Glycerone phosphate. sn-Glycerol 3-phosphate + NAD+ <=> Glycerone phosphate + NADH + H+ (R00842, EC 1.1.1.94). Catalysed by glycerol-3-phosphate dehydrogenase (NAD(P)+): Q433_12440.
sn-Glycerol 3-phosphate <=> Glycerone phosphate. sn-Glycerol 3-phosphate + NADP+ <=> Glycerone phosphate + NADPH + H+ (R00844, EC 1.1.1.94). Catalysed by glycerol-3-phosphate dehydrogenase (NAD(P)+): Q433_12440.
sn-Glycerol 3-phosphate <=> Glycerone phosphate. sn-Glycerol 3-phosphate + FAD <=> Glycerone phosphate + FADH2 (R00848, EC 1.1.5.3). Catalysed by glycerol-3-phosphate dehydrogenase: Q433_05285.
sn-Glycerol 3-phosphate <=> 1-Acyl-sn-glycerol 3-phosphate. Acyl phosphate + sn-Glycerol 3-phosphate <=> 1-Acyl-sn-glycerol 3-phosphate + Orthophosphate (R12241, EC 2.3.1.275). Catalysed by acyl phosphate:glycerol-3-phosphate acyltransferase: Q433_10670.
D-Ribulose 5-phosphate <=> D-Xylulose 5-phosphate (R01529, EC 5.1.3.1). Catalysed by ribulose-phosphate 3-epimerase: Q433_09050.
2-Polyprenyl-6-methoxy-1,4-benzoquinone <=> 2-Polyprenyl-3-methyl-6-methoxy-1,4-benzoquinone. 2-Polyprenyl-6-methoxy-1,4-benzoquinone + S-Adenosyl-L-methionine <=> 2-Polyprenyl-3-methyl-6-methoxy-1,4-benzoquinone + S-Adenosyl-L-homocysteine (R08774). Catalysed by demethylmenaquinone methyltransferase / 2-methoxy-6-polyprenyl-1,4-benzoquinol methylase: Q433_12395.
D-Fructose 6-phosphate <=> D-Fructose 1,6-bisphosphate. ATP + D-Fructose 6-phosphate <=> ADP + D-Fructose 1,6-bisphosphate (R00756, EC 2.7.1.11). Catalysed by 6-phosphofructokinase 1: Q433_15815.
D-Fructose 1,6-bisphosphate <=> Glycerone phosphate + D-Glyceraldehyde 3-phosphate (R01068, EC 4.1.2.13). Catalysed by fructose-bisphosphate aldolase, class II: Q433_20410.
D-Glyceraldehyde 3-phosphate <=> Glycerone phosphate (R01015, EC 5.3.1.1). Catalysed by triosephosphate isomerase (TIM): tpiA (Q433_18575).
D-Glyceraldehyde 3-phosphate <=> 3-Phospho-D-glyceroyl phosphate. D-Glyceraldehyde 3-phosphate + Orthophosphate + NAD+ <=> 3-Phospho-D-glyceroyl phosphate + NADH + H+ (R01061, EC 1.2.1.12, 1.2.1.59). Catalysed by glyceraldehyde 3-phosphate dehydrogenase (phosphorylating): Q433_18595; glyceraldehyde-3-phosphate dehydrogenase (NAD(P)+) (phosphorylating): Q433_15715.
D-Glyceraldehyde 3-phosphate <=> 3-Phospho-D-glyceroyl phosphate. D-Glyceraldehyde 3-phosphate + Orthophosphate + NADP+ <=> 3-Phospho-D-glyceroyl phosphate + NADPH + H+ (R01063, EC 1.2.1.59). Catalysed by glyceraldehyde-3-phosphate dehydrogenase (NAD(P)+) (phosphorylating): Q433_15715.
D-Glyceraldehyde 3-phosphate + D-Fructose 6-phosphate <=> D-Erythrose 4-phosphate + D-Xylulose 5-phosphate. D-Fructose 6-phosphate + D-Glyceraldehyde 3-phosphate <=> D-Erythrose 4-phosphate + D-Xylulose 5-phosphate (R01067, EC 2.2.1.1). Catalysed by transketolase: Q433_10570, Q433_14385, Q433_14390.
D-Glyceraldehyde 3-phosphate + Sedoheptulose 7-phosphate <=> D-Xylulose 5-phosphate + D-Ribose 5-phosphate. Sedoheptulose 7-phosphate + D-Glyceraldehyde 3-phosphate <=> D-Ribose 5-phosphate + D-Xylulose 5-phosphate (R01641, EC 2.2.1.1). Catalysed by transketolase: Q433_10570, Q433_14385, Q433_14390.
D-Ribose 5-phosphate <=> 5-Phospho-alpha-D-ribose 1-diphosphate. ATP + D-Ribose 5-phosphate <=> AMP + 5-Phospho-alpha-D-ribose 1-diphosphate (R01049, EC 2.7.6.1). Catalysed by ribose-phosphate pyrophosphokinase: Q433_00330.
D-Ribose 5-phosphate <=> D-Ribulose 5-phosphate (R01056, EC 5.3.1.6). Catalysed by ribose 5-phosphate isomerase B: Q433_20295.
D-Glyceraldehyde 3-phosphate + Sedoheptulose 7-phosphate <=> D-Erythrose 4-phosphate + D-Fructose 6-phosphate. Sedoheptulose 7-phosphate + D-Glyceraldehyde 3-phosphate <=> D-Erythrose 4-phosphate + D-Fructose 6-phosphate (R08575, EC 2.2.1.2). Catalysed by transaldolase: Q433_20405.
D-Fructose 6-phosphate <=> D-Fructose 1,6-bisphosphate. D-Fructose 1,6-bisphosphate + H2O <=> D-Fructose 6-phosphate + Orthophosphate (R00762, EC 3.1.3.11). Catalysed by fructose-1,6-bisphosphatase II: glpX (Q433_20390); fructose-1,6-bisphosphatase III: Q433_22125.
2-Oxoadipate <=> Glutaryl-CoA. 2-Oxoadipate + CoA + NAD+ <=> Glutaryl-CoA + CO2 + NADH + H+ (R01933, EC 1.2.1.-). Catalysed by dihydrolipoyl dehydrogenase: acoL, Q433_08365, Q433_13155; 2-oxoglutarate dehydrogenase E2 component (dihydrolipoamide succinyltransferase): Q433_11525.
Deacetylcephalosporin C <=> Cephalosporin C. Cephalosporin C + H2O <=> Deacetylcephalosporin C + Acetate (R03062, EC 3.1.1.41). Catalysed by cephalosporin-C deacetylase: Q433_01915.
Indole <=> L-Tryptophan. L-Serine + Indole <=> L-Tryptophan + H2O (R00674, EC 4.2.1.20). Catalysed by tryptophan synthase alpha chain: Q433_12330; tryptophan synthase beta chain: Q433_12335.
S-Adenosyl-L-methionine <=> S-Adenosylmethioninamine. S-Adenosyl-L-methionine + H+ <=> S-Adenosylmethioninamine + CO2 (R00178, EC 4.1.1.50). Catalysed by S-adenosylmethionine decarboxylase: Q433_15710.
2,3,4,5-Tetrahydrodipicolinate <=> N-Acetyl-L-2-amino-6-oxopimelate. 2,3,4,5-Tetrahydrodipicolinate + Acetyl-CoA + H2O <=> N-Acetyl-L-2-amino-6-oxopimelate + CoA (R04364, EC 2.3.1.89). Catalysed by tetrahydrodipicolinate N-acetyltransferase: Q433_08125.
L-Arginine <=> Urea + L-Ornithine. L-Arginine + H2O <=> L-Ornithine + Urea (R00551, EC 3.5.3.1). Catalysed by arginase: Q433_22210.
L-Arginine <=> Agmatine. L-Arginine <=> Agmatine + CO2 (R00566, EC 4.1.1.19). Catalysed by arginine decarboxylase: Q433_08385.
Agmatine <=> Putrescine. Agmatine + H2O <=> Putrescine + Urea (R01157, EC 3.5.3.11). Catalysed by agmatinase: Q433_20635.
Propanoyl-CoA <=> (S)-Methylmalonyl-CoA. ATP + Propanoyl-CoA + HCO3- <=> ADP + Orthophosphate + (S)-Methylmalonyl-CoA (R01859, EC 6.4.1.3). Catalysed by propionyl-CoA carboxylase beta subunit: Q433_13075.
Prephenate <=> 3-(4-Hydroxyphenyl)pyruvate. Prephenate + NAD+ <=> 3-(4-Hydroxyphenyl)pyruvate + CO2 + NADH + H+ (R01728, EC 1.3.1.12). Catalysed by prephenate dehydrogenase: Q433_12320.
Isocitrate <=> Oxalosuccinate. Isocitrate + NADP+ <=> Oxalosuccinate + NADPH + H+ (R01899, EC 1.1.1.42). Catalysed by isocitrate dehydrogenase: Q433_15780.
Oxalosuccinate <=> 2-Oxoglutarate. Oxalosuccinate <=> 2-Oxoglutarate + CO2 (R00268, EC 1.1.1.42). Catalysed by isocitrate dehydrogenase: Q433_15780.
(S)-Malate <=> Fumarate. (S)-Malate <=> Fumarate + H2O (R01082, EC 4.2.1.2). Catalysed by fumarate hydratase, class II: Q433_18095.
D-Glucose 1-phosphate <=> alpha-D-Glucose 6-phosphate (R00959, EC 5.4.2.2). Catalysed by phosphoglucomutase: Q433_05290.
alpha-D-Glucose 6-phosphate <=> beta-D-Glucose 6-phosphate (R02739, EC 5.3.1.9). Catalysed by glucose-6-phosphate isomerase: Q433_17155.
beta-D-Glucose 6-phosphate <=> D-Glucono-1,5-lactone 6-phosphate. beta-D-Glucose 6-phosphate + NADP+ <=> D-Glucono-1,5-lactone 6-phosphate + NADPH + H+ (R02736, EC 1.1.1.363, 1.1.1.49). Catalysed by glucose-6-phosphate 1-dehydrogenase: Q433_13035.
D-Glucono-1,5-lactone 6-phosphate <=> 6-Phospho-D-gluconate. D-Glucono-1,5-lactone 6-phosphate + H2O <=> 6-Phospho-D-gluconate (R02035, EC 3.1.1.31). Catalysed by 6-phosphogluconolactonase: Q433_07435.
6-Phospho-D-gluconate <=> D-Ribulose 5-phosphate. 6-Phospho-D-gluconate + NADP+ <=> D-Ribulose 5-phosphate + CO2 + NADPH + H+ (R01528, EC 1.1.1.44). Catalysed by 6-phosphogluconate dehydrogenase: Q433_13045, Q433_14085, Q433_22085.
6-Phospho-D-gluconate <=> D-Ribulose 5-phosphate. 6-Phospho-D-gluconate + NAD+ <=> D-Ribulose 5-phosphate + CO2 + NADH + H+ (R10221, EC 1.1.1.343). Catalysed by 6-phosphogluconate dehydrogenase: Q433_13045, Q433_14085, Q433_22085.
beta-D-Glucose 6-phosphate <=> D-Glucono-1,5-lactone 6-phosphate. beta-D-Glucose 6-phosphate + NAD+ <=> D-Glucono-1,5-lactone 6-phosphate + NADH + H+ (R10907, EC 1.1.1.363). Catalysed by glucose-6-phosphate 1-dehydrogenase: Q433_13035.
alpha-D-Glucose 6-phosphate <=> beta-D-Fructose 6-phosphate (R02740, EC 5.3.1.9). Catalysed by glucose-6-phosphate isomerase: Q433_17155.
alpha-D-Glucose 6-phosphate <=> D-Fructose 6-phosphate (R13199, EC 5.3.1.9). Catalysed by glucose-6-phosphate isomerase: Q433_17155.
D-Glucose 1-phosphate <=> D-Glucose 6-phosphate (R08639, EC 5.4.2.2). Catalysed by phosphoglucomutase: Q433_05290.
D-Glucose 6-phosphate <=> D-Glucose. ATP + D-Glucose <=> ADP + D-Glucose 6-phosphate (R00299, EC 2.7.1.2). Catalysed by glucokinase: Q433_13600.
D-Gluconic acid <=> 6-Phospho-D-gluconate. ATP + D-Gluconic acid <=> ADP + 6-Phospho-D-gluconate (R01737, EC 2.7.1.12). Catalysed by gluconokinase: Q433_22075.
D-Glucose 6-phosphate <=> D-Fructose 6-phosphate (R00771, EC 5.3.1.9). Catalysed by glucose-6-phosphate isomerase: Q433_17155.
1D-myo-Inositol 3-phosphate <=> myo-Inositol. 1D-myo-Inositol 3-phosphate + H2O <=> myo-Inositol + Orthophosphate (R01187, EC 3.1.3.25). Catalysed by myo-inositol-1(or 4)-monophosphatase: Q433_08410.
myo-Inositol <=> 2,4,6/3,5-Pentahydroxycyclohexanone. myo-Inositol + NAD+ <=> 2,4,6/3,5-Pentahydroxycyclohexanone + NADH + H+ (R01183, EC 1.1.1.18). Catalysed by myo-inositol 2-dehydrogenase / D-chiro-inositol 1-dehydrogenase: Q433_14975, Q433_21915.
Starch <=> D-Glucose 1-phosphate. Starch + Orthophosphate <=> Amylose + D-Glucose 1-phosphate (R02111, EC 2.4.1.1). Catalysed by glycogen phosphorylase: Q433_16790; pullulanase: Q433_16245.
Starch <=> Maltose + Dextrin. Starch <=> Dextrin + Maltose (R02112, EC 3.2.1.1, 3.2.1.133). Catalysed by alpha-amylase: Q433_01835; cyclomaltodextrinase / maltogenic alpha-amylase / neopullulanase: Q433_18955.
Maltodextrin <=> Maltose. Maltodextrin + H2O <=> Maltose (R11262, EC 3.2.1.1, 3.2.1.133). Catalysed by alpha-amylase: Q433_01835; cyclomaltodextrinase / maltogenic alpha-amylase / neopullulanase: Q433_18955.
L-Homoserine <=> O-Succinyl-L-homoserine. Succinyl-CoA + L-Homoserine <=> CoA + O-Succinyl-L-homoserine (R01777, EC 2.3.1.46). Catalysed by homoserine O-succinyltransferase/O-acetyltransferase: Q433_11930.
O-Succinyl-L-homoserine <=> Succinate + L-Cystathionine. O-Succinyl-L-homoserine + L-Cysteine <=> L-Cystathionine + Succinate (R03260, EC 2.5.1.48). Catalysed by cystathionine gamma-synthase: Q433_06715.
Succinate <=> Succinyl-CoA. ATP + Succinate + CoA <=> ADP + Orthophosphate + Succinyl-CoA (R00405, EC 6.2.1.5). Catalysed by succinyl-CoA synthetase alpha subunit: Q433_09205; succinyl-CoA synthetase beta subunit: sucC (Q433_09200).
Succinate <=> Fumarate. Quinone + Succinate <=> Hydroquinone + Fumarate (R02164, EC 1.3.5.1). Catalysed by succinate dehydrogenase flavoprotein subunit: sdhA (Q433_15375); succinate dehydrogenase iron-sulfur subunit: sdhB (Q433_15370); succinate dehydrogenase cytochrome b subunit: Q433_15380.
L-Threonine <=> 2-Oxobutanoate. L-Threonine <=> 2-Oxobutanoate + Ammonia (R00996, EC 4.3.1.19). Catalysed by threonine dehydratase: Q433_11850.
Penicillin <=> 6-Aminopenicillanate. Penicillin + H2O <=> Carboxylate + 6-Aminopenicillanate (R02170, EC 3.5.1.11). Catalysed by penicillin V amidase: Q433_21830.
Penicillin <=> Penicilloic acid. Penicillin + H2O <=> Penicilloic acid (R06363, EC 3.5.2.6). Catalysed by beta-lactamase class A: Q433_11120.
Fe-coproporphyrin III <=> Coproporphyrin III. Fe-coproporphyrin III + 2 H+ <=> Coproporphyrin III + Fe2+ (R11329, EC 4.99.1.9). Catalysed by protoporphyrin/coproporphyrin ferrochelatase: Q433_05735.
Aminofructose 6-phosphate <=> Iminoerythrose 4-phosphate. Aminofructose 6-phosphate + D-Ribose 5-phosphate <=> Iminoerythrose 4-phosphate + Sedoheptulose 7-phosphate (R06590, EC 2.2.1.1). Catalysed by transketolase: Q433_10570, Q433_14385, Q433_14390.
AMP <=> ADP. ATP + AMP <=> 2 ADP (R00127, EC 2.7.4.3). Catalysed by adenylate kinase: Q433_00870.
IMP <=> 1-(5'-Phosphoribosyl)-5-formamido-4-imidazolecarboxamide. IMP + H2O <=> 1-(5'-Phosphoribosyl)-5-formamido-4-imidazolecarboxamide (R01127, EC 3.5.4.10). Catalysed by phosphoribosylaminoimidazolecarboxamide formyltransferase / IMP cyclohydrolase: purH (Q433_03695).
Xanthosine 5'-phosphate <=> Xanthine. Xanthosine 5'-phosphate + Diphosphate <=> Xanthine + 5-Phospho-alpha-D-ribose 1-diphosphate (R02142, EC 2.4.2.22, 2.4.2.8). Catalysed by hypoxanthine phosphoribosyltransferase: Q433_00425; xanthine phosphoribosyltransferase: Q433_12035.
Xanthosine 5'-phosphate <=> Xanthosine. Xanthosine 5'-phosphate + H2O <=> Xanthosine + Orthophosphate (R02719, EC 3.1.3.5). Catalysed by 2',3'-cyclic-nucleotide 2'-phosphodiesterase / 3'-nucleotidase / 5'-nucleotidase: cpdB (Q433_04410).
Xanthosine <=> Xanthine. Xanthosine + Orthophosphate <=> Xanthine + alpha-D-Ribose 1-phosphate (R02297, EC 2.4.2.1). Catalysed by purine-nucleoside phosphorylase: Q433_12825; purine-nucleoside phosphorylase: Q433_11675.
L-Asparagine <=> L-Aspartate. L-Asparagine + H2O <=> L-Aspartate + Ammonia (R00485, EC 3.5.1.1). Catalysed by L-asparaginase: Q433_01645, Q433_12880.
Sulfate <=> Adenylyl sulfate. ATP + Sulfate <=> Diphosphate + Adenylyl sulfate (R00529, EC 2.7.7.4). Catalysed by sulfate adenylyltransferase: sat (Q433_06170), sat (Q433_08950).
L-Asparagine <=> L-Aspartate. ATP + L-Aspartate + L-Glutamine + H2O <=> AMP + Diphosphate + L-Asparagine + L-Glutamate (R00578, EC 6.3.5.4). Catalysed by asparagine synthase (glutamine-hydrolysing): Q433_06100, Q433_16565.
N-Acetylornithine <=> L-Ornithine. N-Acetylornithine + H2O <=> Acetate + L-Ornithine (R00669, EC 3.5.1.16). Catalysed by acetylornithine deacetylase: Q433_11735.
(S)-Lactate <=> Pyruvate. (S)-Lactate + NAD+ <=> Pyruvate + NADH + H+ (R00703, EC 1.1.1.27). Catalysed by L-lactate dehydrogenase: ldh (Q433_01845).
Ethanol <=> Acetaldehyde. Ethanol + NADP+ <=> Acetaldehyde + NADPH + H+ (R00746, EC 1.1.1.2). Catalysed by alcohol dehydrogenase (NADP+): Q433_14530.
Ethanol <=> Acetaldehyde. Ethanol + NAD+ <=> Acetaldehyde + NADH + H+ (R00754, EC 1.1.1.1). Catalysed by S-(hydroxymethyl)glutathione dehydrogenase / alcohol dehydrogenase: Q433_14505.
5-Phosphoribosylamine <=> 5-Phospho-alpha-D-ribose 1-diphosphate. 5-Phosphoribosylamine + Diphosphate + L-Glutamate <=> L-Glutamine + 5-Phospho-alpha-D-ribose 1-diphosphate + H2O (R01072, EC 2.4.2.14). Catalysed by amidophosphoribosyltransferase: Q433_03680.
L-Leucine <=> 4-Methyl-2-oxopentanoate. L-Leucine + H2O + NAD+ <=> 4-Methyl-2-oxopentanoate + Ammonia + NADH + H+ (R01088, EC 1.4.1.9). Catalysed by leucine dehydrogenase: Q433_13165.
L-Leucine <=> 4-Methyl-2-oxopentanoate. L-Leucine + 2-Oxoglutarate <=> 4-Methyl-2-oxopentanoate + L-Glutamate (R01090, EC 2.6.1.42). Catalysed by branched-chain amino acid aminotransferase: Q433_01460, Q433_21255.
Butanoyl-CoA <=> Crotonoyl-CoA. Butanoyl-CoA + FAD <=> FADH2 + Crotonoyl-CoA (R01175, EC 1.3.8.1). Catalysed by butyryl-CoA dehydrogenase: Q433_20440.
alpha-D-Glucose <=> beta-D-Glucose (R01602, EC 5.1.3.3). Catalysed by aldose 1-epimerase: Q433_10850.
beta-D-Glucose <=> beta-D-Glucose 6-phosphate. ATP + beta-D-Glucose <=> ADP + beta-D-Glucose 6-phosphate (R01600, EC 2.7.1.2). Catalysed by glucokinase: Q433_13600.
Apo-[acyl-carrier protein] <=> Acyl-carrier protein. CoA + Apo-[acyl-carrier protein] <=> Adenosine 3',5'-bisphosphate + Acyl-carrier protein (R01625, EC 2.7.8.7). Catalysed by holo-[acyl-carrier protein] synthase: Q433_02725.
alpha-D-Glucose <=> alpha-D-Glucose 6-phosphate. ATP + alpha-D-Glucose <=> ADP + alpha-D-Glucose 6-phosphate (R01786, EC 2.7.1.2). Catalysed by glucokinase: Q433_13600.
N-Acetylornithine <=> N-Acetyl-L-glutamate 5-semialdehyde. N-Acetylornithine + 2-Oxoglutarate <=> N-Acetyl-L-glutamate 5-semialdehyde + L-Glutamate (R02283, EC 2.6.1.11). Catalysed by acetylornithine/N-succinyldiaminopimelate aminotransferase: argD (Q433_06340).
N6-Acetyl-LL-2,6-diaminoheptanedioate <=> LL-2,6-Diaminoheptanedioate. N6-Acetyl-LL-2,6-diaminoheptanedioate + H2O <=> Acetate + LL-2,6-Diaminoheptanedioate (R02733, EC 3.5.1.47). Catalysed by N-acetyldiaminopimelate deacetylase: Q433_08130.
(R,R)-Butane-2,3-diol <=> (R)-Acetoin. (R,R)-Butane-2,3-diol + NAD+ <=> (R)-Acetoin + NADH + H+ (R02946, EC 1.1.1.4). Catalysed by (R,R)-butanediol dehydrogenase / meso-butanediol dehydrogenase / diacetyl reductase: Q433_03525.
(S)-3-Hydroxybutanoyl-CoA <=> Crotonoyl-CoA. (S)-3-Hydroxybutanoyl-CoA <=> Crotonoyl-CoA + H2O (R03026, EC 4.2.1.150). Catalysed by short-chain-enoyl-CoA hydratase: Q433_10765.
(S)-2-Methylbutanoyl-CoA <=> 2-Methylbut-2-enoyl-CoA. (S)-2-Methylbutanoyl-CoA + Acceptor <=> 2-Methylbut-2-enoyl-CoA + Reduced acceptor (R03172, EC 1.3.8.1). Catalysed by butyryl-CoA dehydrogenase: Q433_20440.
Links (S)-2-Methylbutanoyl-CoA and CoA. (S)-2-Methylbutanoyl-CoA + Enzyme N6-(dihydrolipoyl)lysine <=> CoA + [Dihydrolipoyllysine-residue (2-methylpropanoyl)transferase] S-(2-methylbutanoyl)dihydrolipoyllysine (R03174, EC 2.3.1.168). Catalysed by 2-oxoisovalerate dehydrogenase E2 component (dihydrolipoyl transacylase): Q433_13140.
5-Phosphoribosylamine <=> 5'-Phosphoribosylglycinamide. ATP + 5-Phosphoribosylamine + Glycine <=> ADP + Orthophosphate + 5'-Phosphoribosylglycinamide (R04144, EC 6.3.4.13). Catalysed by phosphoribosylamine---glycine ligase: Q433_03700.
5'-Phosphoribosylglycinamide <=> 5'-Phosphoribosyl-N-formylglycinamide. 10-Formyltetrahydrofolate + 5'-Phosphoribosylglycinamide <=> Tetrahydrofolate + 5'-Phosphoribosyl-N-formylglycinamide (R04325, EC 2.1.2.2). Catalysed by phosphoribosylglycinamide formyltransferase 1: Q433_03690.
5'-Phosphoribosyl-N-formylglycinamide <=> 2-(Formamido)-N1-(5'-phosphoribosyl)acetamidine. ATP + 5'-Phosphoribosyl-N-formylglycinamide + L-Glutamine + H2O <=> ADP + Orthophosphate + 2-(Formamido)-N1-(5'-phosphoribosyl)acetamidine + L-Glutamate (R04463, EC 6.3.5.3). Catalysed by phosphoribosylformylglycinamidine synthase subunit PurS: Q433_03665; phosphoribosylformylglycinamidine synthase subunit PurQ / glutaminase: Q433_03670; phosphoribosylformylglycinamidine synthase subunit PurL: Q433_03675.
2-(Formamido)-N1-(5'-phosphoribosyl)acetamidine <=> Aminoimidazole ribotide. ATP + 2-(Formamido)-N1-(5'-phosphoribosyl)acetamidine <=> ADP + Orthophosphate + Aminoimidazole ribotide (R04208, EC 6.3.3.1). Catalysed by phosphoribosylformylglycinamidine cyclo-ligase: Q433_03685.
Aminoimidazole ribotide <=> 5-Carboxyamino-1-(5-phospho-D-ribosyl)imidazole. ATP + Aminoimidazole ribotide + HCO3- <=> ADP + Orthophosphate + 5-Carboxyamino-1-(5-phospho-D-ribosyl)imidazole (R07404, EC 6.3.4.18). Catalysed by 5-(carboxyamino)imidazole ribonucleotide synthase: Q433_03650.
5-Carboxyamino-1-(5-phospho-D-ribosyl)imidazole <=> 1-(5-Phospho-D-ribosyl)-5-amino-4-imidazolecarboxylate (R07405, EC 5.4.99.18). Catalysed by 5-(carboxyamino)imidazole ribonucleotide mutase: Q433_03645.
1-(5-Phospho-D-ribosyl)-5-amino-4-imidazolecarboxylate <=> 1-(5'-Phosphoribosyl)-5-amino-4-(N-succinocarboxamide)-imidazole. ATP + 1-(5-Phospho-D-ribosyl)-5-amino-4-imidazolecarboxylate + L-Aspartate <=> ADP + Orthophosphate + 1-(5'-Phosphoribosyl)-5-amino-4-(N-succinocarboxamide)-imidazole (R04591, EC 6.3.2.6). Catalysed by phosphoribosylaminoimidazole-succinocarboxamide synthase: Q433_03660.
1-(5'-Phosphoribosyl)-5-amino-4-(N-succinocarboxamide)-imidazole <=> 1-(5'-Phosphoribosyl)-5-amino-4-imidazolecarboxamide. 1-(5'-Phosphoribosyl)-5-amino-4-(N-succinocarboxamide)-imidazole <=> Fumarate + 1-(5'-Phosphoribosyl)-5-amino-4-imidazolecarboxamide (R04559, EC 4.3.2.2). Catalysed by adenylosuccinate lyase: Q433_03655.
1-(5'-Phosphoribosyl)-5-amino-4-imidazolecarboxamide <=> 1-(5'-Phosphoribosyl)-5-formamido-4-imidazolecarboxamide. 10-Formyltetrahydrofolate + 1-(5'-Phosphoribosyl)-5-amino-4-imidazolecarboxamide <=> Tetrahydrofolate + 1-(5'-Phosphoribosyl)-5-formamido-4-imidazolecarboxamide (R04560, EC 2.1.2.3). Catalysed by phosphoribosylaminoimidazolecarboxamide formyltransferase / IMP cyclohydrolase: purH.
5'-Phosphoribosylglycinamide <=> 5'-Phosphoribosyl-N-formylglycinamide. Formate + ATP + 5'-Phosphoribosylglycinamide <=> ADP + Orthophosphate + 5'-Phosphoribosyl-N-formylglycinamide (R06974, EC 6.3.1.21). Catalysed by phosphoribosylglycinamide formyltransferase 2: purT (Q433_01380).
N6-Acetyl-LL-2,6-diaminoheptanedioate <=> N-Acetyl-L-2-amino-6-oxopimelate. N6-Acetyl-LL-2,6-diaminoheptanedioate + 2-Oxoglutarate <=> N-Acetyl-L-2-amino-6-oxopimelate + L-Glutamate (R04467, EC 2.6.1.-). Catalysed by aminotransferase: Q433_08030.
2-Octaprenyl-6-methoxy-1,4-benzoquinone <=> 2-Octaprenyl-3-methyl-6-methoxy-1,4-benzoquinone. 2-Octaprenyl-6-methoxy-1,4-benzoquinone + S-Adenosyl-L-methionine <=> 2-Octaprenyl-3-methyl-6-methoxy-1,4-benzoquinone + S-Adenosyl-L-homocysteine (R04990). Catalysed by demethylmenaquinone methyltransferase / 2-methoxy-6-polyprenyl-1,4-benzoquinol methylase: Q433_12395.
meso-2,3-Butanediol <=> (S)-Acetoin. meso-2,3-Butanediol + NAD+ <=> (S)-Acetoin + NADH + H+ (R10504, EC 1.1.1.-). Catalysed by (R,R)-butanediol dehydrogenase / meso-butanediol dehydrogenase / diacetyl reductase: Q433_03525.
Links Sinigrin and Sinigrin-6-phosphate. Sinigrin + Protein N(pi)-phospho-L-histidine <=> Sinigrin-6-phosphate + Protein histidine (R13791, EC 2.7.1.-). Catalysed by beta-glucoside PTS system EIICBA component: Q433_21680.
UDP-glucose <=> D-Glucose 1-phosphate. UTP + D-Glucose 1-phosphate <=> Diphosphate + UDP-glucose (R00289, EC 2.7.7.9). Catalysed by UTP--glucose-1-phosphate uridylyltransferase: Q433_10745, Q433_16740, Q433_19540.
D-Fructose <=> D-Fructose 6-phosphate. ATP + D-Fructose <=> ADP + D-Fructose 6-phosphate (R00760, EC 2.7.1.4). Catalysed by fructokinase: Q433_03335, Q433_03485.
Sucrose <=> D-Fructose. Sucrose + H2O <=> D-Fructose + D-Glucose (R00801, EC 3.2.1.20, 3.2.1.26). Catalysed by alpha-glucosidase: Q433_17115; beta-fructofuranosidase: Q433_20940.
(S)-3-Methyl-2-oxopentanoic acid + Enzyme N6-(lipoyl)lysine <=> [Dihydrolipoyllysine-residue (2-methylpropanoyl)transferase] S-(2-methylbutanoyl)dihydrolipoyllysine + CO2 (R04225, EC 1.2.4.4). Catalysed by 2-oxoisovalerate dehydrogenase E1 component subunit alpha: Q433_13150; 2-oxoisovalerate dehydrogenase E1 component subunit beta: Q433_13145.
Prephytoene diphosphate <=> all-trans-Phytoene + Diphosphate (R07270, EC 2.5.1.32). Catalysed by 15-cis-phytoene synthase: Q433_06110.
Enzyme N6-(dihydrolipoyl)lysine + NAD+ <=> Enzyme N6-(lipoyl)lysine + NADH + H+ (R07618, EC 1.8.1.4). Catalysed by dihydrolipoyl dehydrogenase: acoL, Q433_08365, Q433_13155.
Sinigrin-6-phosphate + H2O <=> Allyl isothiocyanate + Sulfate + D-Glucose 6-phosphate (R13792, EC 3.2.1.86). Catalysed by 6-phospho-beta-glucosidase: Q433_02045, Q433_03325, Q433_21675, Q433_22105.

[Other genes on the map]
Q433_04305: nitric oxide synthase [K00491; EC 1.14.14.47]
Q433_09100: phosphate acyltransferase [K03621; EC 2.3.1.274]
Q433_19615: beta-N-acetylglucosaminidase [K23989; EC 3.2.1.96]

Name of this pathway: Biosynthesis of secondary metabolites - Bacillus subtilis subsp. subtilis OH 131.1
KEGG pathway bsus01110

[Modules complete in this genome]
Valine/isoleucine biosynthesis, pyruvate => valine / 2-oxobutanoate => isoleucine (M00019)
Cysteine biosynthesis, serine => cysteine (M00021)
Shikimate pathway, phosphoenolpyruvate + erythrose-4P => chorismate (M00022)
Riboflavin biosynthesis, plants and bacteria, GTP => riboflavin/FMN/FAD (M00125)
C10-C20 isoprenoid biosynthesis, bacteria (M00364)
Menaquinone biosynthesis, chorismate (+ polyprenyl-PP) => menaquinol (M00116)
Pantothenate biosynthesis, valine/L-aspartate => pantothenate (M00119)
Threonine biosynthesis, aspartate => homoserine => threonine (M00018)
C5 isoprenoid biosynthesis, non-mevalonate pathway (M00096)
Leucine biosynthesis, 2-oxoisovalerate => 2-oxoisocaproate (M00432)
Siroheme biosynthesis, glutamyl-tRNA => siroheme (M00846)
dTDP-L-Rha biosynthesis, Glc-1P => dTDP-L-Rha (M00793)
Kanosamine biosynthesis, glucose-6P => kanosamine (M00877)
Bacilysin biosynthesis, prephenate => bacilysin (M00787)
